modelKMX_galactosidase (edkerk/pcSecYeastSpecies): Reactions with no subsystem (part 48 of 113)
Organism: an organism or community that the file does not name
17129 reactions and 738 genes.

- 278 ATP + 278 H2O + KLMA 30127 subunit -> 278 H+ + 278 ADP + 278 phosphate + 19 L-glycine + 16 L-serine + 12 L-glutamate + 6 L-glutamine + 17 L-aspartate + 13 L-alanine + 9 L-asparagine + 10 L-arginine + 17 L-threonine + 3 L-cysteine + 2 L-tryptophan + 8 L-methionine + 15 L-leucine + 16 L-valine + 16 L-isoleucine + 18 L-lysine + 2 L-proline + L-histidine + 10 L-phenylalanine + 5 L-tyrosine in the cytoplasm. r_KLMA_30127_subunit_degradation, no gene assigned.
- 22 ATP + 22 H2O + KLMA 30141 sp -> 22 H+ + 22 ADP + 22 phosphate + L-glycine + L-glutamine + 2 L-alanine + L-asparagine + L-cysteine + L-methionine + 6 L-leucine + L-valine + L-histidine + 2 L-phenylalanine in the cytoplasm. r_KLMA_30141_SP_degradation, no gene assigned.
- 27 ATP + 27 H2O + KLMA 30502 sp -> 27 H+ + 27 ADP + 27 phosphate + 3 L-glycine + L-serine + L-glutamate + L-aspartate + L-alanine + L-asparagine + 2 L-threonine + L-methionine + 3 L-isoleucine + 2 L-lysine + L-proline + L-phenylalanine + 3 L-tyrosine in the cytoplasm. r_KLMA_30502_SP_degradation, no gene assigned.
- 27 ATP + 27 H2O + KLMA 30512 sp -> 27 H+ + 27 ADP + 27 phosphate + 3 L-glycine + 2 L-serine + L-glutamate + 2 L-aspartate + 2 L-alanine + L-arginine + 2 L-threonine + L-methionine + 3 L-leucine + L-lysine + L-proline + 2 L-tyrosine in the cytoplasm. r_KLMA_30512_SP_degradation, no gene assigned.
- 27 ATP + 27 H2O + KLMA 40137 sp -> 27 H+ + 27 ADP + 27 phosphate + L-glycine + L-serine + L-glutamate + L-glutamine + L-alanine + 2 L-arginine + L-methionine + 4 L-leucine + L-valine + 5 L-isoleucine + 2 L-lysine + L-proline in the cytoplasm. r_KLMA_40137_SP_degradation, no gene assigned.
- 29 ATP + 29 H2O + KLMA 40481 sp -> 29 H+ + 29 ADP + 29 phosphate + 2 L-glycine + L-asparagine + 4 L-threonine + 3 L-cysteine + L-tryptophan + L-methionine + 4 L-leucine + L-valine + 2 L-isoleucine + 4 L-phenylalanine in the cytoplasm. r_KLMA_40481_SP_degradation, no gene assigned.
- 27 ATP + 27 H2O + KLMA 40599 sp -> 27 H+ + 27 ADP + 27 phosphate + 4 L-glycine + 2 L-serine + L-glutamate + 2 L-glutamine + 3 L-aspartate + L-alanine + L-arginine + L-threonine + L-cysteine + L-methionine + L-valine + 2 L-lysine + L-proline in the cytoplasm. r_KLMA_40599_SP_degradation, no gene assigned.
- 28 ATP + 28 H2O + KLMA 40604 sp -> 28 H+ + 28 ADP + 28 phosphate + 2 L-glycine + 2 L-serine + L-glutamine + 2 L-alanine + L-arginine + L-cysteine + 2 L-methionine + 6 L-leucine + L-isoleucine + L-lysine + 3 L-phenylalanine in the cytoplasm. r_KLMA_40604_SP_degradation, no gene assigned.
- 26 ATP + 26 H2O + KLMA 50145 sp -> 26 H+ + 26 ADP + 26 phosphate + L-serine + 2 L-aspartate + L-alanine + L-arginine + 2 L-tryptophan + L-methionine + 5 L-leucine + 3 L-valine + L-isoleucine + L-proline + L-phenylalanine + L-tyrosine in the cytoplasm. r_KLMA_50145_SP_degradation, no gene assigned.
- 27 ATP + 27 H2O + KLMA 50394 sp -> 27 H+ + 27 ADP + 27 phosphate + 3 L-glycine + 3 L-serine + 3 L-glutamine + 2 L-aspartate + L-alanine + L-asparagine + 2 L-arginine + 2 L-threonine + L-methionine + L-leucine + L-phenylalanine + L-tyrosine in the cytoplasm. r_KLMA_50394_SP_degradation, no gene assigned.
- 26 ATP + 26 H2O + KLMA 50417 sp -> 26 H+ + 26 ADP + 26 phosphate + L-serine + L-glutamine + 3 L-alanine + L-threonine + 2 L-cysteine + L-methionine + 3 L-leucine + L-valine + 2 L-isoleucine + L-proline + 4 L-phenylalanine in the cytoplasm. r_KLMA_50417_SP_degradation, no gene assigned.
- 205 ATP + 205 H2O + KLMA 50462 subunit -> 205 H+ + 205 ADP + 205 phosphate + 9 L-glycine + 10 L-serine + 8 L-glutamate + 4 L-glutamine + 9 L-aspartate + 4 L-alanine + 11 L-asparagine + 5 L-arginine + 13 L-threonine + L-tryptophan + 6 L-methionine + 13 L-leucine + 12 L-valine + 9 L-isoleucine + 10 L-lysine + 8 L-proline + 3 L-histidine + 12 L-phenylalanine + 12 L-tyrosine in the cytoplasm. r_KLMA_50462_subunit_degradation, no gene assigned.
- 27 ATP + 27 H2O + KLMA 50522 sp -> 27 H+ + 27 ADP + 27 phosphate + L-glycine + 2 L-serine + 2 L-glutamate + 2 L-glutamine + L-aspartate + L-asparagine + L-threonine + L-methionine + 4 L-leucine + L-valine + L-lysine + L-histidine + 2 L-phenylalanine + L-tyrosine in the cytoplasm. r_KLMA_50522_SP_degradation, no gene assigned.
- 27 ATP + 27 H2O + KLMA 60108 sp -> 27 H+ + 27 ADP + 27 phosphate + L-glycine + 2 L-serine + L-glutamine + L-aspartate + L-alanine + L-asparagine + 2 L-arginine + L-threonine + 2 L-methionine + 2 L-leucine + 2 L-valine + 2 L-isoleucine + L-lysine + L-proline + L-tyrosine in the cytoplasm. r_KLMA_60108_SP_degradation, no gene assigned.
- 27 ATP + 27 H2O + KLMA 60158 sp -> 27 H+ + 27 ADP + 27 phosphate + 4 L-serine + L-glutamate + L-alanine + L-asparagine + 2 L-arginine + L-threonine + L-methionine + 7 L-leucine + L-valine + L-phenylalanine + L-tyrosine in the cytoplasm. r_KLMA_60158_SP_degradation, no gene assigned.
- 26 ATP + 26 H2O + KLMA 60191 sp -> 26 H+ + 26 ADP + 26 phosphate + L-glycine + L-serine + L-glutamine + 3 L-alanine + L-arginine + 2 L-cysteine + L-methionine + 4 L-leucine + L-valine + 2 L-isoleucine + 3 L-phenylalanine in the cytoplasm. r_KLMA_60191_SP_degradation, no gene assigned.
- 27 ATP + 27 H2O + KLMA 60272 sp -> 27 H+ + 27 ADP + 27 phosphate + L-glycine + 4 L-serine + L-glutamine + L-asparagine + L-arginine + 2 L-threonine + L-tryptophan + L-methionine + 2 L-leucine + 2 L-isoleucine + L-lysine + L-histidine + 2 L-phenylalanine + L-tyrosine in the cytoplasm. r_KLMA_60272_SP_degradation, no gene assigned.
- 27 ATP + 27 H2O + KLMA 60296 sp -> 27 H+ + 27 ADP + 27 phosphate + L-glycine + 3 L-serine + L-glutamate + L-aspartate + 2 L-alanine + L-asparagine + 2 L-arginine + L-threonine + L-methionine + L-leucine + 2 L-valine + 2 L-isoleucine + L-lysine + L-proline + L-tyrosine in the cytoplasm. r_KLMA_60296_SP_degradation, no gene assigned.
- 27 ATP + 27 H2O + KLMA 70031 sp -> 27 H+ + 27 ADP + 27 phosphate + L-glycine + L-serine + L-glutamine + L-aspartate + 2 L-alanine + 3 L-asparagine + L-arginine + L-methionine + 4 L-leucine + L-valine + 3 L-lysine + L-histidine + L-tyrosine in the cytoplasm. r_KLMA_70031_SP_degradation, no gene assigned.
- 27 ATP + 27 H2O + KLMA 70049 sp -> 27 H+ + 27 ADP + 27 phosphate + 4 L-serine + 2 L-glutamine + 2 L-alanine + L-arginine + 2 L-threonine + L-cysteine + L-methionine + 3 L-leucine + L-valine + L-histidine + 3 L-phenylalanine in the cytoplasm. r_KLMA_70049_SP_degradation, no gene assigned.
- 265 ATP + 265 H2O + KLMA 70054 subunit -> 265 H+ + 265 ADP + 265 phosphate + 15 L-glycine + 16 L-serine + 13 L-glutamate + 8 L-glutamine + 17 L-aspartate + 9 L-alanine + 11 L-asparagine + 6 L-arginine + 18 L-threonine + 3 L-cysteine + 2 L-tryptophan + 3 L-methionine + 18 L-leucine + 15 L-valine + 15 L-isoleucine + 18 L-lysine + L-proline + L-histidine + 9 L-phenylalanine + 7 L-tyrosine in the cytoplasm. r_KLMA_70054_subunit_degradation, no gene assigned.
- 27 ATP + 27 H2O + KLMA 70091 sp -> 27 H+ + 27 ADP + 27 phosphate + L-glycine + 2 L-serine + L-aspartate + 2 L-alanine + L-asparagine + L-arginine + L-methionine + 4 L-leucine + 6 L-isoleucine + L-histidine + L-phenylalanine in the cytoplasm. r_KLMA_70091_SP_degradation, no gene assigned.
- 27 ATP + 27 H2O + KLMA 70117 sp -> 27 H+ + 27 ADP + 27 phosphate + L-glycine + 3 L-serine + L-glutamine + 2 L-arginine + 2 L-methionine + 3 L-leucine + 4 L-valine + L-isoleucine + 2 L-lysine + L-histidine + L-phenylalanine in the cytoplasm. r_KLMA_70117_SP_degradation, no gene assigned.
- 27 ATP + 27 H2O + KLMA 70241 sp -> 27 H+ + 27 ADP + 27 phosphate + 2 L-glycine + 2 L-aspartate + L-alanine + 2 L-asparagine + L-threonine + L-methionine + 2 L-leucine + 2 L-valine + L-isoleucine + 4 L-lysine + 2 L-proline + L-phenylalanine in the cytoplasm. r_KLMA_70241_SP_degradation, no gene assigned.
- 27 ATP + 27 H2O + KLMA 70367 sp -> 27 H+ + 27 ADP + 27 phosphate + 3 L-serine + L-glutamine + L-alanine + L-arginine + L-threonine + L-methionine + 4 L-leucine + 6 L-valine + 3 L-phenylalanine in the cytoplasm. r_KLMA_70367_SP_degradation, no gene assigned.
- 27 ATP + 27 H2O + KLMA 70378 sp -> 27 H+ + 27 ADP + 27 phosphate + 2 L-serine + 2 L-alanine + 3 L-arginine + 2 L-methionine + 3 L-leucine + 3 L-valine + L-isoleucine + L-lysine + L-proline + 2 L-phenylalanine + L-tyrosine in the cytoplasm. r_KLMA_70378_SP_degradation, no gene assigned.
- 27 ATP + 27 H2O + KLMA 80067 sp -> 27 H+ + 27 ADP + 27 phosphate + L-glycine + L-serine + L-glutamate + 2 L-glutamine + 3 L-aspartate + L-alanine + L-arginine + L-methionine + 3 L-leucine + 2 L-valine + L-isoleucine + L-proline + L-histidine + 2 L-phenylalanine in the cytoplasm. r_KLMA_80067_SP_degradation, no gene assigned.
- 27 ATP + 27 H2O + KLMA 80362 sp -> 27 H+ + 27 ADP + 27 phosphate + L-serine + L-glutamate + L-glutamine + 2 L-alanine + 4 L-asparagine + L-arginine + L-threonine + L-methionine + L-leucine + L-valine + 2 L-isoleucine + 3 L-lysine + L-proline + L-tyrosine in the cytoplasm. r_KLMA_80362_SP_degradation, no gene assigned.
- KLMA 10022 peptide -> KLMA 10022 folding in the nucleus. KLMA_10022 folding into n, no gene assigned.
- KLMA 20459 folding [cytoplasm] + KLMA 80367 folding [cytoplasm] + KLMA 60146 folding [cytoplasm] + KLMA 40422 folding [nucleus] + KLMA 40274 folding [cytoplasm] + KLMA 40503 folding [nucleus] + KLMA 20508 folding [nucleus] + KLMA 30479 folding [nucleus] + KLMA 40579 folding [nucleus] + KLMA 50356 folding [nucleus] + KLMA 10349 folding [nucleus] + KLMA 80126 folding [nucleus] + KLMA 80030 folding [nucleus] + KLMA 50424 folding [nucleus] + KLMA 40522 folding [nucleus] + KLMA 60122 folding [nucleus] + KLMA 50085 folding [nucleus] + KLMA 20147 folding [nucleus] + KLMA 20662 folding [nucleus] + KLMA 20126 folding [nucleus] + KLMA 20159 folding [nucleus] + KLMA 40228 folding [nucleus] + KLMA 10719 folding [cytoplasm] + KLMA 60153 folding [nucleus] + KLMA 10595 folding [cytoplasm] + KLMA 30549 folding [nucleus] + KLMA 50466 folding [cytoplasm] + KLMA 50616 folding [cytoplasm] + KLMA 70449 folding [nucleus] + KLMA 10031 folding [nucleus] + KLMA 30222 folding [nucleus] + KLMA 10721 folding [nucleus] + KLMA 30507 folding [nucleus] + KLMA 50208 folding [nucleus] + KLMA 50186 folding [nucleus] + KLMA 30219 folding [cytoplasm] + KLMA 10334 folding [nucleus] + KLMA 70238 folding [nucleus] + KLMA 70197 folding [nucleus] + KLMA 20128 folding [nucleus] + KLMA 30083 folding [nucleus] + KLMA 70290 folding [nucleus] + KLMA 10063 folding [nucleus] + KLMA 50291 folding [nucleus] + KLMA 10302 folding [nucleus] + KLMA 30548 folding [nucleus] + KLMA 30656 folding [nucleus] + KLMA 70284 folding [nucleus] + KLMA 60172 folding [nucleus] + KLMA 40328 folding [nucleus] + KLMA 60197 folding [nucleus] + KLMA 10418 folding [nucleus] + KLMA 40243 folding [nucleus] + KLMA 30307 folding [nucleus] + KLMA 10503 folding [cytoplasm] + KLMA 20482 folding [cytoplasm] + KLMA 80081 folding [cytoplasm] + KLMA 20437 folding [nucleus] + KLMA 40500 folding [nucleus] + KLMA 20760 folding [cytoplasm] + KLMA 20302 folding [nucleus] + KLMA 50072 folding [cytoplasm] + KLMA 70070 folding [cytoplasm] + KLMA 10262 folding [nucleus] + KLMA 20373 folding [nucleus] + KLMA 70380 folding [nucleus] + KLMA 80194 folding [nucleus] + KLMA 30493 folding [cytoplasm] + KLMA 80272 folding [nucleus] + KLMA 40619 folding [nucleus] + KLMA 80023 folding [nucleus] + KLMA 50378 folding [nucleus] + KLMA 30382 folding [nucleus] + KLMA 70414 folding [nucleus] + KLMA 20233 folding [nucleus] + KLMA 70417 folding [nucleus] + KLMA 20630 folding [nucleus] + KLMA 50445 folding [nucleus] + KLMA 20738 folding [nucleus] + KLMA 20320 folding [nucleus] + KLMA 50311 folding [nucleus] + KLMA 20192 folding [nucleus] + KLMA 60396 folding [nucleus] + KLMA 80170 folding [nucleus] + KLMA 40431 folding [nucleus] + KLMA 50385 folding [nucleus] + KLMA 60232 folding [nucleus] + KLMA 70235 folding [nucleus] + KLMA 20359 folding [nucleus] + KLMA 10199 folding [cytoplasm] + KLMA 40012 folding [nucleus] + KLMA 10791 folding [nucleus] + KLMA 70282 folding [nucleus] + KLMA 20683 folding [nucleus] + KLMA 50045 folding [nucleus] + KLMA 40432 folding [cytoplasm] + KLMA 40546 folding [nucleus] + KLMA 10275 folding [cytoplasm] + KLMA 20810 folding [cytoplasm] + KLMA 50057 folding [nucleus] + KLMA 40530 folding [cytoplasm] + KLMA 30060 folding [cytoplasm] + KLMA 50430 folding [nucleus] + KLMA 20682 folding [nucleus] + KLMA 30457 folding [cytoplasm] + KLMA 40168 folding [nucleus] + KLMA 30393 folding [nucleus] + KLMA 70362 folding [nucleus] + KLMA 50119 folding [nucleus] + KLMA 40369 folding [nucleus] + KLMA 70419 folding [cytoplasm] + KLMA 20409 folding [cytoplasm] + KLMA 70445 folding [nucleus] + KLMA 70415 folding [nucleus] + KLMA 10022 folding [nucleus] + KLMA 50618 folding [cytoplasm] + KLMA 20739 folding [nucleus] + KLMA 30190 folding [nucleus] + KLMA 40375 folding [nucleus] + KLMA 60062 folding [nucleus] + KLMA 20693 folding [nucleus] + KLMA 10484 folding [nucleus] + KLMA 70047 folding [nucleus] + KLMA 40444 folding [cytoplasm] + KLMA 10526 folding [cytoplasm] + KLMA 40011 folding [nucleus] + KLMA 80399 folding [nucleus] + KLMA 40302 folding [nucleus] + KLMA 20411 folding [nucleus] + KLMA 10085 folding [nucleus] + KLMA 40072 folding [nucleus] + KLMA 10388 folding [nucleus] + KLMA 30229 folding [nucleus] + KLMA 50487 folding [nucleus] + KLMA 60179 folding [nucleus] + KLMA 10209 folding [nucleus] + KLMA 40430 folding [nucleus] + KLMA 20139 folding [nucleus] + KLMA 20398 folding [nucleus] + KLMA 30511 folding [nucleus] + KLMA 60235 folding [cytoplasm] + KLMA 60277 folding [nucleus] + KLMA 10694 folding [cytoplasm] + KLMA 50146 folding [cytoplasm] + KLMA 30262 folding [cytoplasm] + KLMA 20525 folding [cytoplasm] + KLMA 40251 folding [nucleus] + KLMA 20051 folding [nucleus] + KLMA 20478 folding [nucleus] + KLMA 10405 folding [nucleus] + KLMA 70039 folding [nucleus] + KLMA 60136 folding [nucleus] + KLMA 40555 folding [nucleus] + KLMA 20173 folding [nucleus] + KLMA 60025 folding [cytoplasm] + KLMA 40465 folding [cytoplasm] -> Mach_Ribosome_Assembly_Factors_complex[c] [cytoplasm]. Mach_Ribosome_Assembly_Factors_complex_formation, no gene assigned.
- KLMA 10022 folding -> KLMA 10022 misfolding in the nucleus. KLMA_10022 Misfolding, no gene assigned.
- KLMA 10022 misfolding -> KLMA 10022 subunit in the nucleus. KLMA_10022 Misfolding, no gene assigned.
- KLMA 10031 peptide -> KLMA 10031 folding in the nucleus. KLMA_10031 folding into n, no gene assigned.
- KLMA 10031 folding -> KLMA 10031 misfolding in the nucleus. KLMA_10031 Misfolding, no gene assigned.
- KLMA 10031 misfolding -> KLMA 10031 subunit in the nucleus. KLMA_10031 Misfolding, no gene assigned.
- KLMA_10063_M9_misf -> KLMA_10063_M9_misf_G1 in the endoplasmic reticulum. KLMA 10063 M9 ERAD2B, no gene assigned.
- KLMA_10063_M9_misf_G3 -> KLMA_10063_M9_misf_G4 in the endoplasmic reticulum. KLMA 10063 M9 GPImisfoldII, no gene assigned.
- KLMA_10063_M9_misf_G4 -> KLMA_10063_M9_misf_G5 in the endoplasmic reticulum. KLMA_10063_M9_Survaliancecplx formation of misfoled protein_Yos9p_Hrd3p_Hrd1p_Usa1p_Der1p, no gene assigned.
- KLMA 10063 misfolding -> KLMA 10063 subunit in the cytoplasm. KLMA_10063_degradation_misfolding_c, no gene assigned.
- 395 ATP + 395 H2O + KLMA 10063 subunit -> 395 H+ + 395 ADP + 395 phosphate + 6 L-glycine + 22 L-serine + 28 L-glutamate + 18 L-glutamine + 13 L-aspartate + 8 L-alanine + 16 L-asparagine + 15 L-arginine + 10 L-threonine + 4 L-cysteine + 2 L-tryptophan + 11 L-methionine + 32 L-leucine + 24 L-valine + 10 L-isoleucine + 35 L-lysine + 14 L-proline + 11 L-histidine + 18 L-phenylalanine + 8 L-tyrosine in the cytoplasm. r_KLMA_10063_subunit_degradation, no gene assigned.
- KLMA_10063_M9_misf -> KLMA_10063_M9_misf2 in the endoplasmic reticulum. KLMA 10063 M9 cycle accumulation, no gene assigned.
- 2 GDP-alpha-D-mannose[Golgi] + KLMA 10063 M8[Golgi] -> 2 GDP[Golgi] + KLMA 10063 M8 GNG G1[Golgi] in the Golgi. KLMA 10063 M8 GLNG Golgi N linked glycosylation I sec Och1p complex, no gene assigned.
- 2 GDP-alpha-D-mannose[Golgi] + KLMA 10063 M8 GNG G1[Golgi] -> 2 GDP[Golgi] + KLMA 10063 M8 GNG G2[Golgi] in the Golgi. KLMA 10063 M8 GLNG Golgi N linked glycosylation II sec MPOLI complex, no gene assigned.
- 15.6 GDP-alpha-D-mannose[Golgi] + KLMA 10063 M8 GNG G2[Golgi] -> 15.6 GDP[Golgi] + KLMA 10063 M8 GNG G3[Golgi] in the Golgi. KLMA 10063 M8 GLNG Golgi N linked glycosylation III sec MPoLII complex, no gene assigned.
- 2 GDP-alpha-D-mannose[Golgi] + KLMA 10063 M8 GNG G3[Golgi] -> 2 GDP[Golgi] + KLMA 10063 M8 GNG G4[Golgi] in the Golgi. KLMA 10063 M8 GLNG Golgi N linked glycosylation II sec Mnn1p Mnn2p Mnn5p complex, no gene assigned.
- KLMA 10063 M8 GNG G4[Golgi] -> KLMA 10063 M8 GNG G4 mature[Golgi] in the Golgi. KLMA_10063_M8_GNG_G4 Mature, no gene assigned.
- KLMA 10085 peptide -> KLMA 10085 folding in the nucleus. KLMA_10085 folding into n, no gene assigned.
- KLMA 10085 folding -> KLMA 10085 misfolding in the nucleus. KLMA_10085 Misfolding, no gene assigned.
- KLMA 10085 misfolding -> KLMA 10085 subunit in the nucleus. KLMA_10085 Misfolding, no gene assigned.
- KLMA 10209 peptide -> KLMA 10209 folding in the nucleus. KLMA_10209 folding into n, no gene assigned.
- KLMA 10209 folding -> KLMA 10209 misfolding in the nucleus. KLMA_10209 Misfolding, no gene assigned.
- KLMA 10209 misfolding -> KLMA 10209 subunit in the nucleus. KLMA_10209 Misfolding, no gene assigned.
- KLMA 10262 peptide -> KLMA 10262 folding in the nucleus. KLMA_10262 folding into n, no gene assigned.
- KLMA 10262 folding -> KLMA 10262 misfolding in the nucleus. KLMA_10262 Misfolding, no gene assigned.
- KLMA 10262 misfolding -> KLMA 10262 subunit in the nucleus. KLMA_10262 Misfolding, no gene assigned.
- KLMA 10302 peptide -> KLMA 10302 folding in the nucleus. KLMA_10302 folding into n, no gene assigned.
- KLMA 10302 folding -> KLMA 10302 misfolding in the nucleus. KLMA_10302 Misfolding, no gene assigned.
- KLMA 10302 misfolding -> KLMA 10302 subunit in the nucleus. KLMA_10302 Misfolding, no gene assigned.
- KLMA 10334 peptide -> KLMA 10334 folding in the nucleus. KLMA_10334 folding into n, no gene assigned.
- KLMA 10334 folding -> KLMA 10334 misfolding in the nucleus. KLMA_10334 Misfolding, no gene assigned.
- KLMA 10334 misfolding -> KLMA 10334 subunit in the nucleus. KLMA_10334 Misfolding, no gene assigned.
- KLMA 10349 peptide -> KLMA 10349 folding in the nucleus. KLMA_10349 folding into n, no gene assigned.
- KLMA 10349 folding -> KLMA 10349 misfolding in the nucleus. KLMA_10349 Misfolding, no gene assigned.
- KLMA 10349 misfolding -> KLMA 10349 subunit in the nucleus. KLMA_10349 Misfolding, no gene assigned.
- KLMA 10388 peptide -> KLMA 10388 folding in the nucleus. KLMA_10388 folding into n, no gene assigned.
- KLMA 10388 folding -> KLMA 10388 misfolding in the nucleus. KLMA_10388 Misfolding, no gene assigned.
- KLMA 10388 misfolding -> KLMA 10388 subunit in the nucleus. KLMA_10388 Misfolding, no gene assigned.
- KLMA 10405 peptide -> KLMA 10405 folding in the nucleus. KLMA_10405 folding into n, no gene assigned.
- KLMA 10405 folding -> KLMA 10405 misfolding in the nucleus. KLMA_10405 Misfolding, no gene assigned.
- KLMA 10405 misfolding -> KLMA 10405 subunit in the nucleus. KLMA_10405 Misfolding, no gene assigned.
- KLMA 10418 peptide -> KLMA 10418 folding in the nucleus. KLMA_10418 folding into n, no gene assigned.
- KLMA 10418 folding -> KLMA 10418 misfolding in the nucleus. KLMA_10418 Misfolding, no gene assigned.
- KLMA 10418 misfolding -> KLMA 10418 subunit in the nucleus. KLMA_10418 Misfolding, no gene assigned.
- KLMA 10484 peptide -> KLMA 10484 folding in the nucleus. KLMA_10484 folding into n, no gene assigned.
- KLMA 10484 folding -> KLMA 10484 misfolding in the nucleus. KLMA_10484 Misfolding, no gene assigned.
- KLMA 10484 misfolding -> KLMA 10484 subunit in the nucleus. KLMA_10484 Misfolding, no gene assigned.
- KLMA_10595_misf -> KLMA_10595_misf_G1 in the endoplasmic reticulum. KLMA_10595_ERAD2B, no gene assigned.
- KLMA_10595_misf_G1 -> KLMA_10595_misf_G2 in the endoplasmic reticulum. KLMA_10595_ER no real function3, no gene assigned.
- KLMA_10595_misf_G2 -> KLMA_10595_misf_G3 in the endoplasmic reticulum. KLMA_10595_ER no real function4, no gene assigned.
- KLMA_10595_misf_G3 -> KLMA_10595_misf_G4 in the endoplasmic reticulum. KLMA 10595 GPImisfoldII, no gene assigned.
- KLMA_10595_misf_G4 -> KLMA_10595_misf_G5 in the endoplasmic reticulum. KLMA_10595_Survaliancecplx formation of misfoled protein_Yos9p_Hrd3p_Hrd1p_Usa1p_Der1p, no gene assigned.
- KLMA 10595 misf G6 -> KLMA 10595 misfolding in the cytoplasm. KLMA 10595 ERAD sec Dsk2p Rad23p Uba1p complex, no gene assigned.
- KLMA 10595 misfolding -> KLMA 10595 subunit in the cytoplasm. KLMA_10595_degradation_misfolding_c, no gene assigned.
- 318 ATP + 318 H2O + KLMA 10595 subunit -> 318 H+ + 318 ADP + 318 phosphate + 19 L-glycine + 17 L-serine + 17 L-glutamate + 14 L-glutamine + 13 L-aspartate + 19 L-alanine + 13 L-asparagine + 13 L-arginine + 20 L-threonine + 5 L-cysteine + 4 L-methionine + 27 L-leucine + 27 L-valine + 12 L-isoleucine + 2 L-lysine + 8 L-proline + 4 L-histidine + 6 L-phenylalanine + 6 L-tyrosine in the cytoplasm. r_KLMA_10595_subunit_degradation, no gene assigned.
- KLMA_10595_misf -> KLMA_10595_misf2 in the endoplasmic reticulum. KLMA_10595_cycle_accumulation, no gene assigned.
- KLMA_10595[Golgi] -> KLMA 10595 mature[Golgi] in the Golgi. KLMA_10595 Mature, no gene assigned.
- KLMA 10721 peptide -> KLMA 10721 folding in the nucleus. KLMA_10721 folding into n, no gene assigned.
- KLMA 10721 folding -> KLMA 10721 misfolding in the nucleus. KLMA_10721 Misfolding, no gene assigned.
- KLMA 10721 misfolding -> KLMA 10721 subunit in the nucleus. KLMA_10721 Misfolding, no gene assigned.
- KLMA 10791 peptide -> KLMA 10791 folding in the nucleus. KLMA_10791 folding into n, no gene assigned.
- KLMA 10791 folding -> KLMA 10791 misfolding in the nucleus. KLMA_10791 Misfolding, no gene assigned.
- KLMA 10791 misfolding -> KLMA 10791 subunit in the nucleus. KLMA_10791 Misfolding, no gene assigned.
- KLMA 20051 peptide -> KLMA 20051 folding in the nucleus. KLMA_20051 folding into n, no gene assigned.
- KLMA 20051 folding -> KLMA 20051 misfolding in the nucleus. KLMA_20051 Misfolding, no gene assigned.
- KLMA 20051 misfolding -> KLMA 20051 subunit in the nucleus. KLMA_20051 Misfolding, no gene assigned.
- KLMA 20126 peptide -> KLMA 20126 folding in the nucleus. KLMA_20126 folding into n, no gene assigned.
- KLMA 20126 folding -> KLMA 20126 misfolding in the nucleus. KLMA_20126 Misfolding, no gene assigned.
- KLMA 20126 misfolding -> KLMA 20126 subunit in the nucleus. KLMA_20126 Misfolding, no gene assigned.
- KLMA 20128 peptide -> KLMA 20128 folding in the nucleus. KLMA_20128 folding into n, no gene assigned.
- KLMA 20128 folding -> KLMA 20128 misfolding in the nucleus. KLMA_20128 Misfolding, no gene assigned.
- KLMA 20128 misfolding -> KLMA 20128 subunit in the nucleus. KLMA_20128 Misfolding, no gene assigned.
- KLMA 20139 peptide -> KLMA 20139 folding in the nucleus. KLMA_20139 folding into n, no gene assigned.
- KLMA 20139 folding -> KLMA 20139 misfolding in the nucleus. KLMA_20139 Misfolding, no gene assigned.
- KLMA 20139 misfolding -> KLMA 20139 subunit in the nucleus. KLMA_20139 Misfolding, no gene assigned.
- KLMA 20147 peptide -> KLMA 20147 folding in the nucleus. KLMA_20147 folding into n, no gene assigned.
- KLMA 20147 folding -> KLMA 20147 misfolding in the nucleus. KLMA_20147 Misfolding, no gene assigned.
- KLMA 20147 misfolding -> KLMA 20147 subunit in the nucleus. KLMA_20147 Misfolding, no gene assigned.
- KLMA 20159 peptide -> KLMA 20159 folding in the nucleus. KLMA_20159 folding into n, no gene assigned.
- KLMA 20159 folding -> KLMA 20159 misfolding in the nucleus. KLMA_20159 Misfolding, no gene assigned.
- KLMA 20159 misfolding -> KLMA 20159 subunit in the nucleus. KLMA_20159 Misfolding, no gene assigned.
- KLMA 20173 peptide -> KLMA 20173 folding in the nucleus. KLMA_20173 folding into n, no gene assigned.
- KLMA 20173 folding -> KLMA 20173 misfolding in the nucleus. KLMA_20173 Misfolding, no gene assigned.
- KLMA 20173 misfolding -> KLMA 20173 subunit in the nucleus. KLMA_20173 Misfolding, no gene assigned.
- KLMA 20192 peptide -> KLMA 20192 folding in the nucleus. KLMA_20192 folding into n, no gene assigned.
- KLMA 20192 folding -> KLMA 20192 misfolding in the nucleus. KLMA_20192 Misfolding, no gene assigned.
- KLMA 20192 misfolding -> KLMA 20192 subunit in the nucleus. KLMA_20192 Misfolding, no gene assigned.
- KLMA 20233 peptide -> KLMA 20233 folding in the nucleus. KLMA_20233 folding into n, no gene assigned.
- KLMA 20233 folding -> KLMA 20233 misfolding in the nucleus. KLMA_20233 Misfolding, no gene assigned.
- KLMA 20233 misfolding -> KLMA 20233 subunit in the nucleus. KLMA_20233 Misfolding, no gene assigned.
- KLMA 20302 peptide -> KLMA 20302 folding in the nucleus. KLMA_20302 folding into n, no gene assigned.
- KLMA 20302 folding -> KLMA 20302 misfolding in the nucleus. KLMA_20302 Misfolding, no gene assigned.
- KLMA 20302 misfolding -> KLMA 20302 subunit in the nucleus. KLMA_20302 Misfolding, no gene assigned.
- KLMA 20320 peptide -> KLMA 20320 folding in the nucleus. KLMA_20320 folding into n, no gene assigned.
- KLMA 20320 folding -> KLMA 20320 misfolding in the nucleus. KLMA_20320 Misfolding, no gene assigned.
- KLMA 20320 misfolding -> KLMA 20320 subunit in the nucleus. KLMA_20320 Misfolding, no gene assigned.
- KLMA 20359 peptide -> KLMA 20359 folding in the nucleus. KLMA_20359 folding into n, no gene assigned.
- KLMA 20359 folding -> KLMA 20359 misfolding in the nucleus. KLMA_20359 Misfolding, no gene assigned.
- KLMA 20359 misfolding -> KLMA 20359 subunit in the nucleus. KLMA_20359 Misfolding, no gene assigned.
- KLMA 20373 peptide -> KLMA 20373 folding in the nucleus. KLMA_20373 folding into n, no gene assigned.
- KLMA 20373 folding -> KLMA 20373 misfolding in the nucleus. KLMA_20373 Misfolding, no gene assigned.
- KLMA 20373 misfolding -> KLMA 20373 subunit in the nucleus. KLMA_20373 Misfolding, no gene assigned.
- KLMA 20398 peptide -> KLMA 20398 folding in the nucleus. KLMA_20398 folding into n, no gene assigned.
- KLMA 20398 folding -> KLMA 20398 misfolding in the nucleus. KLMA_20398 Misfolding, no gene assigned.
- KLMA 20398 misfolding -> KLMA 20398 subunit in the nucleus. KLMA_20398 Misfolding, no gene assigned.
- KLMA 20411 peptide -> KLMA 20411 folding in the nucleus. KLMA_20411 folding into n, no gene assigned.
- KLMA 20411 folding -> KLMA 20411 misfolding in the nucleus. KLMA_20411 Misfolding, no gene assigned.
- KLMA 20411 misfolding -> KLMA 20411 subunit in the nucleus. KLMA_20411 Misfolding, no gene assigned.
- KLMA 20437 peptide -> KLMA 20437 folding in the nucleus. KLMA_20437 folding into n, no gene assigned.
- KLMA 20437 folding -> KLMA 20437 misfolding in the nucleus. KLMA_20437 Misfolding, no gene assigned.
- KLMA 20437 misfolding -> KLMA 20437 subunit in the nucleus. KLMA_20437 Misfolding, no gene assigned.
- KLMA 20443 peptide -> KLMA 20443 folding in the nucleus. KLMA_20443 folding into n, no gene assigned.
- KLMA 20443 folding -> KLMA 20443 misfolding in the nucleus. KLMA_20443 Misfolding, no gene assigned.
- KLMA 20443 misfolding -> KLMA 20443 subunit in the nucleus. KLMA_20443 Misfolding, no gene assigned.
- KLMA 20478 peptide -> KLMA 20478 folding in the nucleus. KLMA_20478 folding into n, no gene assigned.
- KLMA 20478 folding -> KLMA 20478 misfolding in the nucleus. KLMA_20478 Misfolding, no gene assigned.
- KLMA 20478 misfolding -> KLMA 20478 subunit in the nucleus. KLMA_20478 Misfolding, no gene assigned.
- KLMA 20508 peptide -> KLMA 20508 folding in the nucleus. KLMA_20508 folding into n, no gene assigned.
- KLMA 20508 folding -> KLMA 20508 misfolding in the nucleus. KLMA_20508 Misfolding, no gene assigned.
- KLMA 20508 misfolding -> KLMA 20508 subunit in the nucleus. KLMA_20508 Misfolding, no gene assigned.
- KLMA 20630 peptide -> KLMA 20630 folding in the nucleus. KLMA_20630 folding into n, no gene assigned.
- KLMA 20630 folding -> KLMA 20630 misfolding in the nucleus. KLMA_20630 Misfolding, no gene assigned.
- KLMA 20630 misfolding -> KLMA 20630 subunit in the nucleus. KLMA_20630 Misfolding, no gene assigned.
- KLMA 20662 peptide -> KLMA 20662 folding in the nucleus. KLMA_20662 folding into n, no gene assigned.
- KLMA 20662 folding -> KLMA 20662 misfolding in the nucleus. KLMA_20662 Misfolding, no gene assigned.
- KLMA 20662 misfolding -> KLMA 20662 subunit in the nucleus. KLMA_20662 Misfolding, no gene assigned.
- KLMA 20682 peptide -> KLMA 20682 folding in the nucleus. KLMA_20682 folding into n, no gene assigned.
- KLMA 20682 folding -> KLMA 20682 misfolding in the nucleus. KLMA_20682 Misfolding, no gene assigned.
- KLMA 20682 misfolding -> KLMA 20682 subunit in the nucleus. KLMA_20682 Misfolding, no gene assigned.
- KLMA 20683 peptide -> KLMA 20683 folding in the nucleus. KLMA_20683 folding into n, no gene assigned.
- KLMA 20683 folding -> KLMA 20683 misfolding in the nucleus. KLMA_20683 Misfolding, no gene assigned.
- KLMA 20683 misfolding -> KLMA 20683 subunit in the nucleus. KLMA_20683 Misfolding, no gene assigned.
- KLMA 20693 peptide -> KLMA 20693 folding in the nucleus. KLMA_20693 folding into n, no gene assigned.
- KLMA 20693 folding -> KLMA 20693 misfolding in the nucleus. KLMA_20693 Misfolding, no gene assigned.
- KLMA 20693 misfolding -> KLMA 20693 subunit in the nucleus. KLMA_20693 Misfolding, no gene assigned.
- KLMA 20738 peptide -> KLMA 20738 folding in the nucleus. KLMA_20738 folding into n, no gene assigned.
- KLMA 20738 folding -> KLMA 20738 misfolding in the nucleus. KLMA_20738 Misfolding, no gene assigned.
- KLMA 20738 misfolding -> KLMA 20738 subunit in the nucleus. KLMA_20738 Misfolding, no gene assigned.
- KLMA 20739 peptide -> KLMA 20739 folding in the nucleus. KLMA_20739 folding into n, no gene assigned.
- KLMA 20739 folding -> KLMA 20739 misfolding in the nucleus. KLMA_20739 Misfolding, no gene assigned.
- KLMA 20739 misfolding -> KLMA 20739 subunit in the nucleus. KLMA_20739 Misfolding, no gene assigned.
- KLMA 30083 peptide -> KLMA 30083 folding in the nucleus. KLMA_30083 folding into n, no gene assigned.
- KLMA 30083 folding -> KLMA 30083 misfolding in the nucleus. KLMA_30083 Misfolding, no gene assigned.
- KLMA 30083 misfolding -> KLMA 30083 subunit in the nucleus. KLMA_30083 Misfolding, no gene assigned.
- KLMA_30116_GPI_G6_M9_misf -> KLMA_30116_GPI_G6_M9_misf_G1 in the endoplasmic reticulum. KLMA 30116 GPI G6 M9 ERAD2B, no gene assigned.
- KLMA_30116_GPI_G6_M9_misf_G4 -> KLMA_30116_GPI_G6_M9_misf_G5 in the endoplasmic reticulum. KLMA_30116_GPI_G6_M9_Survaliancecplx formation of misfoled protein_Yos9p_Hrd3p_Hrd1p_Usa1p_Der1p, no gene assigned.
- KLMA 30116 misfolding -> KLMA 30116 subunit in the cytoplasm. KLMA_30116_degradation_misfolding_c, no gene assigned.
- 257 ATP + 257 H2O + KLMA 30116 subunit -> 257 H+ + 257 ADP + 257 phosphate + 15 L-glycine + 21 L-serine + 7 L-glutamate + 4 L-glutamine + 12 L-aspartate + 15 L-alanine + 10 L-asparagine + 10 L-arginine + 14 L-threonine + 3 L-cysteine + 6 L-tryptophan + 4 L-methionine + 18 L-leucine + 22 L-valine + 10 L-isoleucine + 9 L-lysine + 4 L-proline + 5 L-histidine + 7 L-phenylalanine + 3 L-tyrosine in the cytoplasm. r_KLMA_30116_subunit_degradation, no gene assigned.
- KLMA_30116_GPI_G6_M9_misf -> KLMA_30116_GPI_G6_M9_misf2 in the endoplasmic reticulum. KLMA 30116 GPI G6 M9 cycle accumulation, no gene assigned.
- GDP-alpha-D-mannose[Golgi] + KLMA 30116 GPI G6 M8[Golgi] -> GDP[Golgi] + KLMA 30116 GPI G6 M8 GNG G1[Golgi] in the Golgi. KLMA 30116 GPI G6 M8 GLNG Golgi N linked glycosylation I sec Och1p complex, no gene assigned.
- GDP-alpha-D-mannose[Golgi] + KLMA 30116 GPI G6 M8 GNG G1[Golgi] -> GDP[Golgi] + KLMA 30116 GPI G6 M8 GNG G2[Golgi] in the Golgi. KLMA 30116 GPI G6 M8 GLNG Golgi N linked glycosylation II sec MPOLI complex, no gene assigned.
- 7.8 GDP-alpha-D-mannose[Golgi] + KLMA 30116 GPI G6 M8 GNG G2[Golgi] -> 7.8 GDP[Golgi] + KLMA 30116 GPI G6 M8 GNG G3[Golgi] in the Golgi. KLMA 30116 GPI G6 M8 GLNG Golgi N linked glycosylation III sec MPoLII complex, no gene assigned.
- GDP-alpha-D-mannose[Golgi] + KLMA 30116 GPI G6 M8 GNG G3[Golgi] -> GDP[Golgi] + KLMA 30116 GPI G6 M8 GNG G4[Golgi] in the Golgi. KLMA 30116 GPI G6 M8 GLNG Golgi N linked glycosylation II sec Mnn1p Mnn2p Mnn5p complex, no gene assigned.
- KLMA 30116 GPI G6 M8 GNG G4[Golgi] -> KLMA 30116 GPI G6 M8 GNG G4 mature[Golgi] in the Golgi. KLMA_30116_GPI_G6_M8_GNG_G4 Mature, no gene assigned.
- KLMA 30128 peptide -> KLMA 30128 folding in the nucleus. KLMA_30128 folding into n, no gene assigned.
- KLMA 30128 folding -> KLMA 30128 misfolding in the nucleus. KLMA_30128 Misfolding, no gene assigned.
- KLMA 30128 misfolding -> KLMA 30128 subunit in the nucleus. KLMA_30128 Misfolding, no gene assigned.
- KLMA 30190 peptide -> KLMA 30190 folding in the nucleus. KLMA_30190 folding into n, no gene assigned.
- KLMA 30190 folding -> KLMA 30190 misfolding in the nucleus. KLMA_30190 Misfolding, no gene assigned.
- KLMA 30190 misfolding -> KLMA 30190 subunit in the nucleus. KLMA_30190 Misfolding, no gene assigned.
- KLMA 30222 peptide -> KLMA 30222 folding in the nucleus. KLMA_30222 folding into n, no gene assigned.
- KLMA 30222 folding -> KLMA 30222 misfolding in the nucleus. KLMA_30222 Misfolding, no gene assigned.
- KLMA 30222 misfolding -> KLMA 30222 subunit in the nucleus. KLMA_30222 Misfolding, no gene assigned.
- KLMA 30229 peptide -> KLMA 30229 folding in the nucleus. KLMA_30229 folding into n, no gene assigned.
- KLMA 30229 folding -> KLMA 30229 misfolding in the nucleus. KLMA_30229 Misfolding, no gene assigned.
- KLMA 30229 misfolding -> KLMA 30229 subunit in the nucleus. KLMA_30229 Misfolding, no gene assigned.
- KLMA 30307 peptide -> KLMA 30307 folding in the nucleus. KLMA_30307 folding into n, no gene assigned.
- KLMA 30307 folding -> KLMA 30307 misfolding in the nucleus. KLMA_30307 Misfolding, no gene assigned.
- KLMA 30307 misfolding -> KLMA 30307 subunit in the nucleus. KLMA_30307 Misfolding, no gene assigned.
- KLMA 30382 peptide -> KLMA 30382 folding in the nucleus. KLMA_30382 folding into n, no gene assigned.
- KLMA 30382 folding -> KLMA 30382 misfolding in the nucleus. KLMA_30382 Misfolding, no gene assigned.
- KLMA 30382 misfolding -> KLMA 30382 subunit in the nucleus. KLMA_30382 Misfolding, no gene assigned.
- KLMA 30393 peptide -> KLMA 30393 folding in the nucleus. KLMA_30393 folding into n, no gene assigned.
- KLMA 30393 folding -> KLMA 30393 misfolding in the nucleus. KLMA_30393 Misfolding, no gene assigned.
- KLMA 30393 misfolding -> KLMA 30393 subunit in the nucleus. KLMA_30393 Misfolding, no gene assigned.
- KLMA 30479 peptide -> KLMA 30479 folding in the nucleus. KLMA_30479 folding into n, no gene assigned.
- KLMA 30479 folding -> KLMA 30479 misfolding in the nucleus. KLMA_30479 Misfolding, no gene assigned.
- KLMA 30479 misfolding -> KLMA 30479 subunit in the nucleus. KLMA_30479 Misfolding, no gene assigned.
- KLMA 30507 peptide -> KLMA 30507 folding in the nucleus. KLMA_30507 folding into n, no gene assigned.
- KLMA 30507 folding -> KLMA 30507 misfolding in the nucleus. KLMA_30507 Misfolding, no gene assigned.
- KLMA 30507 misfolding -> KLMA 30507 subunit in the nucleus. KLMA_30507 Misfolding, no gene assigned.
- KLMA 30511 peptide -> KLMA 30511 folding in the nucleus. KLMA_30511 folding into n, no gene assigned.
- KLMA 30511 folding -> KLMA 30511 misfolding in the nucleus. KLMA_30511 Misfolding, no gene assigned.
- KLMA 30511 misfolding -> KLMA 30511 subunit in the nucleus. KLMA_30511 Misfolding, no gene assigned.
- KLMA 30548 peptide -> KLMA 30548 folding in the nucleus. KLMA_30548 folding into n, no gene assigned.
- KLMA 30548 folding -> KLMA 30548 misfolding in the nucleus. KLMA_30548 Misfolding, no gene assigned.
- KLMA 30548 misfolding -> KLMA 30548 subunit in the nucleus. KLMA_30548 Misfolding, no gene assigned.
- KLMA 30549 peptide -> KLMA 30549 folding in the nucleus. KLMA_30549 folding into n, no gene assigned.
- KLMA 30549 folding -> KLMA 30549 misfolding in the nucleus. KLMA_30549 Misfolding, no gene assigned.
- KLMA 30549 misfolding -> KLMA 30549 subunit in the nucleus. KLMA_30549 Misfolding, no gene assigned.
- KLMA 30656 peptide -> KLMA 30656 folding in the nucleus. KLMA_30656 folding into n, no gene assigned.
- KLMA 30656 folding -> KLMA 30656 misfolding in the nucleus. KLMA_30656 Misfolding, no gene assigned.
- KLMA 30656 misfolding -> KLMA 30656 subunit in the nucleus. KLMA_30656 Misfolding, no gene assigned.
- KLMA 40011 peptide -> KLMA 40011 folding in the nucleus. KLMA_40011 folding into n, no gene assigned.
- KLMA 40011 folding -> KLMA 40011 misfolding in the nucleus. KLMA_40011 Misfolding, no gene assigned.
- KLMA 40011 misfolding -> KLMA 40011 subunit in the nucleus. KLMA_40011 Misfolding, no gene assigned.
- KLMA 40012 peptide -> KLMA 40012 folding in the nucleus. KLMA_40012 folding into n, no gene assigned.
- KLMA 40012 folding -> KLMA 40012 misfolding in the nucleus. KLMA_40012 Misfolding, no gene assigned.
- KLMA 40012 misfolding -> KLMA 40012 subunit in the nucleus. KLMA_40012 Misfolding, no gene assigned.
- KLMA 40072 peptide -> KLMA 40072 folding in the nucleus. KLMA_40072 folding into n, no gene assigned.
- KLMA 40072 folding -> KLMA 40072 misfolding in the nucleus. KLMA_40072 Misfolding, no gene assigned.
- KLMA 40072 misfolding -> KLMA 40072 subunit in the nucleus. KLMA_40072 Misfolding, no gene assigned.
- KLMA 40168 peptide -> KLMA 40168 folding in the nucleus. KLMA_40168 folding into n, no gene assigned.
- KLMA 40168 folding -> KLMA 40168 misfolding in the nucleus. KLMA_40168 Misfolding, no gene assigned.
- KLMA 40168 misfolding -> KLMA 40168 subunit in the nucleus. KLMA_40168 Misfolding, no gene assigned.